iso-bile acids biosynthesis I in an organism or community that the file does not name
Subsystem of SRR22360839_bin.3 (ParkinsonLab/Chicken_microbiome), a genome-scale metabolic model of an organism or community that the file does not name. It holds 4 reactions and 1 gene.

reaction | equation | compartment | EC | gene rule | PMID
3beta-hydroxysteroid dehydrogenase | H+ + NADH + (5beta,7alpha,12alpha)-7,12-dihydroxy-3-oxocholan-24-oate <=> NAD + (3beta,5beta,7alpha,12alpha)-3,7,12-trihydroxycholan-24-oate | cytosol | 1.1.1.391 | k141_9767_871_113 | -
3beta-hydroxycholanate 3-dehydrogenase (NAD+) forming isoLCA | NAD + Isolithocholate <=> H+ + NADH + 3-Oxo-5beta-cholanate | cytosol | 1.1.1.391 | k141_9767_871_113 | -
3beta-hydroxycholanate 3-dehydrogenase (NAD+) forming isoDCA | NAD + 3beta,12alpha-dihydroxy-5beta-cholan-24-oate <=> H+ + NADH + (5beta,12alpha)-12-hydroxy-3-oxocholan-24-oate | cytosol | 1.1.1.391 | k141_9767_871_113 | -
3-beta hydroxysteroid dehydrogenase, NAD+ dependent | H+ [cytosol] + NADH [cytosol] + (5beta,7alpha,12alpha)-7,12-dihydroxy-3-oxocholan-24-oate [extracellular space] <=> NAD [cytosol] + (3beta,5beta,7alpha,12alpha)-3,7,12-trihydroxycholan-24-oate [extracellular space] | several | 1.1.1.391 | k141_9767_871_113 | -